Biosynthesis of secondary metabolites - Gordonia sp. YC-JH1 (part 1 of 3)
KEGG pathway goc01110
Organism: Gordonia sp. YC-JH1 (Prokaryotes > Bacteria > Actinomycetota > Gordonia)
The steps and any description are KEGG's general ones. This genome's genes are matched to them by orthology.
Class: Pathway map

Valine/isoleucine biosynthesis, pyruvate => valine / 2-oxobutanoate => isoleucine (module M00019, complete in this genome):
1. Pyruvate <=> (S)-2-Acetolactate. (S)-2-Acetolactate + CO2 <=> 2 Pyruvate (R00226, EC 2.2.1.6). Catalysed by acetolactate synthase I/II/III large subunit: CXX93_08835; acetolactate synthase I/III small subunit: CXX93_08840.
2. (S)-2-Acetolactate <=> 3-Hydroxy-3-methyl-2-oxobutanoic acid (R05071, EC 1.1.1.86). Catalysed by ketol-acid reductoisomerase: CXX93_08845.
3. 3-Hydroxy-3-methyl-2-oxobutanoic acid <=> (R)-2,3-Dihydroxy-3-methylbutanoate. (R)-2,3-Dihydroxy-3-methylbutanoate + NADP+ <=> 3-Hydroxy-3-methyl-2-oxobutanoic acid + NADPH + H+ (R04440, EC 1.1.1.86). Catalysed by ketol-acid reductoisomerase: CXX93_08845.
- Alternative to steps 2-3: (S)-2-Acetolactate => (R)-2,3-Dihydroxy-3-methylbutanoate. (R)-2,3-Dihydroxy-3-methylbutanoate + NADP+ <=> (S)-2-Acetolactate + NADPH + H+ (R04439, EC 1.1.1.86). Catalysed by ketol-acid reductoisomerase: CXX93_08845.
4. (R)-2,3-Dihydroxy-3-methylbutanoate <=> 3-Methyl-2-oxobutanoic acid. (R)-2,3-Dihydroxy-3-methylbutanoate <=> 3-Methyl-2-oxobutanoic acid + H2O (R04441, EC 4.2.1.9). Catalysed by dihydroxy-acid dehydratase: CXX93_08820.
5. 3-Methyl-2-oxobutanoic acid <=> L-Valine. L-Valine + 2-Oxoglutarate <=> 3-Methyl-2-oxobutanoic acid + L-Glutamate (R01214, EC 2.6.1.42). Catalysed by branched-chain amino acid aminotransferase: CXX93_10595.
6. New starting compound: 2-Oxobutanoate <=> (S)-2-Aceto-2-hydroxybutanoate. Pyruvate + 2-Oxobutanoate <=> (S)-2-Aceto-2-hydroxybutanoate + CO2 (R08648, EC 2.2.1.6). Catalysed by acetolactate synthase I/II/III large subunit: CXX93_08835; acetolactate synthase I/III small subunit: CXX93_08840.
7. (S)-2-Aceto-2-hydroxybutanoate <=> (R)-3-Hydroxy-3-methyl-2-oxopentanoate (R05069, EC 1.1.1.86). Catalysed by ketol-acid reductoisomerase: CXX93_08845.
8. (R)-3-Hydroxy-3-methyl-2-oxopentanoate <=> (R)-2,3-Dihydroxy-3-methylpentanoate. (R)-2,3-Dihydroxy-3-methylpentanoate + NADP+ <=> (R)-3-Hydroxy-3-methyl-2-oxopentanoate + NADPH + H+ (R05068, EC 1.1.1.86). Catalysed by ketol-acid reductoisomerase: CXX93_08845.
9. (R)-2,3-Dihydroxy-3-methylpentanoate <=> (S)-3-Methyl-2-oxopentanoic acid. (R)-2,3-Dihydroxy-3-methylpentanoate <=> (S)-3-Methyl-2-oxopentanoic acid + H2O (R05070, EC 4.2.1.9). Catalysed by dihydroxy-acid dehydratase: CXX93_08820.
10. (S)-3-Methyl-2-oxopentanoic acid <=> L-Isoleucine. L-Isoleucine + 2-Oxoglutarate <=> (S)-3-Methyl-2-oxopentanoic acid + L-Glutamate (R02199, EC 2.6.1.42). Catalysed by branched-chain amino acid aminotransferase: CXX93_10595.

Histidine biosynthesis, PRPP => histidine (module M00026, complete in this genome):
1. 5-Phospho-alpha-D-ribose 1-diphosphate <=> 1-(5-Phospho-D-ribosyl)-ATP. 1-(5-Phospho-D-ribosyl)-ATP + Diphosphate <=> ATP + 5-Phospho-alpha-D-ribose 1-diphosphate (R01071, EC 2.4.2.17). Catalysed by ATP phosphoribosyltransferase: CXX93_12545.
2. 1-(5-Phospho-D-ribosyl)-ATP <=> Phosphoribosyl-AMP. 1-(5-Phospho-D-ribosyl)-ATP + H2O <=> Phosphoribosyl-AMP + Diphosphate (R04035, EC 3.6.1.31). Catalysed by phosphoribosyl-ATP pyrophosphohydrolase: CXX93_12550.
3. Phosphoribosyl-AMP <=> 5-(5-Phospho-D-ribosylaminoformimino)-1-(5-phosphoribosyl)-imidazole-4-carboxamide. Phosphoribosyl-AMP + H2O <=> 5-(5-Phospho-D-ribosylaminoformimino)-1-(5-phosphoribosyl)-imidazole-4-carboxamide (R04037, EC 3.5.4.19). Catalysed by phosphoribosyl-AMP cyclohydrolase: CXX93_11135.
4. 5-(5-Phospho-D-ribosylaminoformimino)-1-(5-phosphoribosyl)-imidazole-4-carboxamide <=> N-(5'-Phospho-D-1'-ribulosylformimino)-5-amino-1-(5''-phospho-D-ribosyl)-4-imidazolecarboxamide (R04640, EC 5.3.1.16). Catalysed by phosphoribosyl isomerase A: CXX93_11120.
5. N-(5'-Phospho-D-1'-ribulosylformimino)-5-amino-1-(5''-phospho-D-ribosyl)-4-imidazolecarboxamide <=> D-erythro-1-(Imidazol-4-yl)glycerol 3-phosphate. N-(5'-Phospho-D-1'-ribulosylformimino)-5-amino-1-(5''-phospho-D-ribosyl)-4-imidazolecarboxamide + L-Glutamine <=> D-erythro-1-(Imidazol-4-yl)glycerol 3-phosphate + 1-(5'-Phosphoribosyl)-5-amino-4-imidazolecarboxamide + L-Glutamate (R04558, EC 4.3.2.10). Catalysed by imidazole glycerol-phosphate synthase subunit HisF: CXX93_11130; imidazole glycerol-phosphate synthase subunit HisH: CXX93_11110.
6. D-erythro-1-(Imidazol-4-yl)glycerol 3-phosphate <=> 3-(Imidazol-4-yl)-2-oxopropyl phosphate. D-erythro-1-(Imidazol-4-yl)glycerol 3-phosphate <=> 3-(Imidazol-4-yl)-2-oxopropyl phosphate + H2O (R03457, EC 4.2.1.19). Catalysed by imidazoleglycerol-phosphate dehydratase: CXX93_11105.
7. 3-(Imidazol-4-yl)-2-oxopropyl phosphate <=> L-Histidinol phosphate. L-Histidinol phosphate + 2-Oxoglutarate <=> 3-(Imidazol-4-yl)-2-oxopropyl phosphate + L-Glutamate (R03243, EC 2.6.1.9). Catalysed by histidinol-phosphate aminotransferase: hisC (CXX93_01380), CXX93_10405, CXX93_11100.
8. L-Histidinol phosphate <=> L-Histidinol. L-Histidinol phosphate + H2O <=> L-Histidinol + Orthophosphate (R03013, EC 3.1.3.15). Catalysed by histidinol-phosphatase: hisN (CXX93_07875).
9. L-Histidinol <=> L-Histidinal. L-Histidinol + NAD+ <=> L-Histidinal + NADH + H+ (R03012, EC 1.1.1.23). Catalysed by histidinol dehydrogenase: hisD (CXX93_11095).
10. L-Histidinal <=> L-Histidine. L-Histidinal + H2O + NAD+ <=> L-Histidine + NADH + H+ (R01163, EC 1.1.1.23). Catalysed by histidinol dehydrogenase: hisD.

Siroheme biosynthesis, glutamyl-tRNA => siroheme (module M00846, complete in this genome):
1. L-Glutamyl-tRNA(Glu) <=> (S)-4-Amino-5-oxopentanoate. L-Glutamyl-tRNA(Glu) + NADPH + H+ <=> (S)-4-Amino-5-oxopentanoate + tRNA(Glu) + NADP+ (R04109, EC 1.2.1.70). Catalysed by glutamyl-tRNA reductase: CXX93_00140.
2. (S)-4-Amino-5-oxopentanoate <=> 5-Aminolevulinate. 5-Aminolevulinate <=> (S)-4-Amino-5-oxopentanoate (R02272, EC 5.4.3.8). Catalysed by glutamate-1-semialdehyde 2,1-aminomutase: hemL (CXX93_00100).
3. 5-Aminolevulinate <=> Porphobilinogen. 2 5-Aminolevulinate <=> Porphobilinogen + 2 H2O (R00036, EC 4.2.1.24). Catalysed by porphobilinogen synthase: CXX93_00125.
4. Porphobilinogen <=> Hydroxymethylbilane. 4 Porphobilinogen + H2O <=> Hydroxymethylbilane + 4 Ammonia (R00084, EC 2.5.1.61). Catalysed by hydroxymethylbilane synthase: CXX93_00135.
5. Hydroxymethylbilane <=> Uroporphyrinogen III. Hydroxymethylbilane <=> Uroporphyrinogen III + H2O (R03165, EC 4.2.1.75). Catalysed by uroporphyrinogen-III synthase: CXX93_14815; uroporphyrinogen III methyltransferase / synthase: CXX93_00130.
6. Uroporphyrinogen III <=> Precorrin 2. 2 S-Adenosyl-L-methionine + Uroporphyrinogen III <=> 2 S-Adenosyl-L-homocysteine + Precorrin 2 (R03194, EC 2.1.1.107). Catalysed by uroporphyrin-III C-methyltransferase / precorrin-2 dehydrogenase / sirohydrochlorin ferrochelatase: cobA (CXX93_14155); uroporphyrinogen III methyltransferase / synthase: CXX93_00130.
7. Precorrin 2 <=> Sirohydrochlorin. Precorrin 2 + NAD+ <=> Sirohydrochlorin + NADH + H+ (R03947, EC 1.3.1.76). Catalysed by uroporphyrin-III C-methyltransferase / precorrin-2 dehydrogenase / sirohydrochlorin ferrochelatase: cobA.
8. Sirohydrochlorin <=> Siroheme. Siroheme + 2 H+ <=> Fe2+ + Sirohydrochlorin (R02864, EC 4.99.1.4). Catalysed by uroporphyrin-III C-methyltransferase / precorrin-2 dehydrogenase / sirohydrochlorin ferrochelatase: cobA.

Shikimate pathway, phosphoenolpyruvate + erythrose-4P => chorismate (module M00022, complete in this genome):
1. Phosphoenolpyruvate + D-Erythrose 4-phosphate <=> 2-Dehydro-3-deoxy-D-arabino-heptonate 7-phosphate. Phosphoenolpyruvate + D-Erythrose 4-phosphate + H2O <=> 2-Dehydro-3-deoxy-D-arabino-heptonate 7-phosphate + Orthophosphate (R01826, EC 2.5.1.54). Catalysed by 3-deoxy-7-phosphoheptulonate synthase: CXX93_10765, CXX93_16670.
2. 2-Dehydro-3-deoxy-D-arabino-heptonate 7-phosphate <=> 3-Dehydroquinate. 2-Dehydro-3-deoxy-D-arabino-heptonate 7-phosphate <=> 3-Dehydroquinate + Orthophosphate (R03083, EC 4.2.3.4). Catalysed by 3-dehydroquinate synthase: CXX93_13115.
3. 3-Dehydroquinate <=> 3-Dehydroshikimate. 3-Dehydroquinate <=> 3-Dehydroshikimate + H2O (R03084, EC 4.2.1.10). Catalysed by 3-dehydroquinate dehydratase II: CXX93_02040.
4. 3-Dehydroshikimate <=> Shikimate. Shikimate + NADP+ <=> 3-Dehydroshikimate + NADPH + H+ (R02413, EC 1.1.1.25). Catalysed by shikimate dehydrogenase: CXX93_15505.
5. Shikimate <=> Shikimate 3-phosphate. ATP + Shikimate <=> ADP + Shikimate 3-phosphate (R02412, EC 2.7.1.71). Catalysed by shikimate kinase: CXX93_13120.
6. Shikimate 3-phosphate <=> 5-O-(1-Carboxyvinyl)-3-phosphoshikimate. Phosphoenolpyruvate + Shikimate 3-phosphate <=> Orthophosphate + 5-O-(1-Carboxyvinyl)-3-phosphoshikimate (R03460, EC 2.5.1.19). Catalysed by 3-phosphoshikimate 1-carboxyvinyltransferase: aroA (CXX93_07550).
7. 5-O-(1-Carboxyvinyl)-3-phosphoshikimate <=> Chorismate. 5-O-(1-Carboxyvinyl)-3-phosphoshikimate <=> Chorismate + Orthophosphate (R01714, EC 4.2.3.5). Catalysed by chorismate synthase: CXX93_13125.

Threonine biosynthesis, aspartate => homoserine => threonine (module M00018, complete in this genome):
1. L-Aspartate <=> 4-Phospho-L-aspartate. ATP + L-Aspartate <=> ADP + 4-Phospho-L-aspartate (R00480, EC 2.7.2.4). Catalysed by aspartate kinase: CXX93_04355.
2. 4-Phospho-L-aspartate <=> L-Aspartate 4-semialdehyde. L-Aspartate 4-semialdehyde + Orthophosphate + NADP+ <=> 4-Phospho-L-aspartate + NADPH + H+ (R02291, EC 1.2.1.11). Catalysed by aspartate-semialdehyde dehydrogenase: CXX93_04360.
3. L-Aspartate 4-semialdehyde <=> L-Homoserine. L-Homoserine + NAD+ <=> L-Aspartate 4-semialdehyde + NADH + H+ (R01773, EC 1.1.1.3). Catalysed by homoserine dehydrogenase: CXX93_15480. Alternatively: L-Homoserine + NADP+ <=> L-Aspartate 4-semialdehyde + NADPH + H+ (R01775, EC 1.1.1.3). Catalysed by homoserine dehydrogenase: CXX93_15480.
4. L-Homoserine <=> O-Phospho-L-homoserine. ATP + L-Homoserine <=> ADP + O-Phospho-L-homoserine (R01771, EC 2.7.1.39). Catalysed by homoserine kinase: CXX93_15470.
5. O-Phospho-L-homoserine <=> L-Threonine. O-Phospho-L-homoserine + H2O <=> L-Threonine + Orthophosphate (R01466, EC 4.2.3.1). Catalysed by threonine synthase: CXX93_15475.

Lycopene biosynthesis, geranylgeranyl-PP => lycopene (module M00097, complete in this genome):
1. Geranylgeranyl diphosphate <=> Prephytoene diphosphate. 2 Geranylgeranyl diphosphate <=> Diphosphate + Prephytoene diphosphate (R02065, EC 2.5.1.32). Catalysed by 15-cis-phytoene synthase: CXX93_10780.
2. Prephytoene diphosphate <=> 15-cis-Phytoene. Prephytoene diphosphate <=> Diphosphate + 15-cis-Phytoene (R04218, EC 2.5.1.32). Catalysed by 15-cis-phytoene synthase: CXX93_10780.
3. 15-cis-Phytoene <=> 15,9'-dicis-Phytofluene. Reaction R09653. No gene is listed for this step.
4. 15,9'-dicis-Phytofluene <=> 9,15,9'-tricis-zeta-Carotene. Reaction R09654. No gene is listed for this step.
5. 9,15,9'-tricis-zeta-Carotene <=> 9,9'-dicis-zeta-Carotene. Reaction R09655. No gene is listed for this step.
6. 9,9'-dicis-zeta-Carotene <=> 7,9,9'-tricis-Neurosporene. Reaction R09656. No gene is listed for this step.
7. 7,9,9'-tricis-Neurosporene <=> 7,9,7',9'-tetracis-Lycopene. Reaction R09658. No gene is listed for this step.
8. 7,9,7',9'-tetracis-Lycopene <=> Lycopene. Reaction R07512. No gene is listed for this step.
9. From the product of step 2: 15-cis-Phytoene <=> all-trans-Phytofluene. 15-cis-Phytoene + Acceptor <=> all-trans-Phytofluene + Reduced acceptor (R09692, EC 1.3.99.28, 1.3.99.29, 1.3.99.31). Catalysed by phytoene desaturase: CXX93_10790.
10. all-trans-Phytofluene <=> all-trans-zeta-Carotene. all-trans-Phytofluene + Acceptor <=> all-trans-zeta-Carotene + Reduced acceptor (R04787, EC 1.3.99.28, 1.3.99.29, 1.3.99.31). Catalysed by phytoene desaturase: CXX93_10790.
11. all-trans-zeta-Carotene <=> all-trans-Neurosporene. all-trans-zeta-Carotene + Reduced acceptor + Oxygen <=> all-trans-Neurosporene + 2 H2O + Acceptor (R04798, EC 1.3.99.26, 1.3.99.28, 1.3.99.31). Catalysed by phytoene desaturase: CXX93_10790.
12. all-trans-Neurosporene <=> Lycopene. all-trans-Neurosporene + Reduced acceptor + Oxygen <=> Lycopene + Acceptor + 2 H2O (R04800, EC 1.3.99.26, 1.3.99.31). Catalysed by phytoene desaturase: CXX93_10790.

Leucine biosynthesis, 2-oxoisovalerate => 2-oxoisocaproate (module M00432, complete in this genome):
1. 3-Methyl-2-oxobutanoic acid + Acetyl-CoA <=> alpha-Isopropylmalate. alpha-Isopropylmalate + CoA <=> Acetyl-CoA + 3-Methyl-2-oxobutanoic acid + H2O (R01213, EC 2.3.3.13). Catalysed by 2-isopropylmalate synthase: leuA (CXX93_04335).
2. alpha-Isopropylmalate <=> (2R,3S)-3-Isopropylmalate. alpha-Isopropylmalate <=> 2-Isopropylmaleate + H2O (R03968, EC 4.2.1.33). Catalysed by 3-isopropylmalate/(R)-2-methylmalate dehydratase large subunit: leuC (CXX93_08945); 3-isopropylmalate/(R)-2-methylmalate dehydratase small subunit: leuD (CXX93_08950). Then: (2R,3S)-3-Isopropylmalate <=> 2-Isopropylmaleate + H2O (R04001, EC 4.2.1.33). Catalysed by 3-isopropylmalate/(R)-2-methylmalate dehydratase large subunit: leuC; 3-isopropylmalate/(R)-2-methylmalate dehydratase small subunit: leuD.
3. (2R,3S)-3-Isopropylmalate => 4-Methyl-2-oxopentanoate. (2R,3S)-3-Isopropylmalate + NAD+ <=> (2S)-2-Isopropyl-3-oxosuccinate + NADH + H+ (R04426, EC 1.1.1.85). Catalysed by 3-isopropylmalate dehydrogenase: CXX93_08870, CXX93_11215. Then: 4-Methyl-2-oxopentanoate + CO2 <=> (2S)-2-Isopropyl-3-oxosuccinate (R01652). Non-enzymatic.

dTDP-L-Rha biosynthesis, Glc-1P => dTDP-L-Rha (module M00793, complete in this genome):
1. D-Glucose 1-phosphate <=> dTDP-glucose. dTTP + D-Glucose 1-phosphate <=> Diphosphate + dTDP-glucose (R02328, EC 2.7.7.24). Catalysed by glucose-1-phosphate thymidylyltransferase: rfbA (CXX93_04995).
2. dTDP-glucose <=> dTDP-4-oxo-6-deoxy-D-glucose. dTDP-glucose <=> dTDP-4-oxo-6-deoxy-D-glucose + H2O (R06513, EC 4.2.1.46). Catalysed by dTDP-glucose 4,6-dehydratase: rfbB (CXX93_04990).
3. dTDP-4-oxo-6-deoxy-D-glucose <=> dTDP-4-dehydro-beta-L-rhamnose (R06514, EC 5.1.3.13). Catalysed by dTDP-4-dehydrorhamnose 3,5-epimerase: CXX93_05000.
4. dTDP-4-dehydro-beta-L-rhamnose <=> dTDP-L-rhamnose. dTDP-L-rhamnose + NADP+ <=> dTDP-4-dehydro-beta-L-rhamnose + NADPH + H+ (R02777, EC 1.1.1.133). Catalysed by dTDP-4-dehydrorhamnose reductase: rfbD (CXX93_15680).

Cysteine biosynthesis, serine => cysteine (module M00021, complete in this genome):
1. L-Serine <=> O-Acetyl-L-serine. L-Serine + Acetyl-CoA <=> O-Acetyl-L-serine + CoA (R00586, EC 2.3.1.30). Catalysed by serine O-acetyltransferase: cysE (CXX93_16380).
2. O-Acetyl-L-serine + Hydrogen sulfide <=> L-Cysteine. O-Acetyl-L-serine + Hydrogen sulfide <=> L-Cysteine + Acetate (R00897, EC 2.5.1.47). Catalysed by cysteine synthase: CXX93_00060, CXX93_19030.

Heme biosynthesis, plants and bacteria, glutamate => heme (module M00121, partly present):
1. L-Glutamate <=> L-Glutamyl-tRNA(Glu). tRNA(Glu) + L-Glutamate + ATP <=> L-Glutamyl-tRNA(Glu) + Diphosphate + AMP (R05578, EC 6.1.1.17). Catalysed by glutamyl-tRNA synthetase: CXX93_04150, CXX93_08900.
2. L-Glutamyl-tRNA(Glu) <=> (S)-4-Amino-5-oxopentanoate. Reaction R04109 (CXX93_00140), as in step 1 of module M00846.
3. (S)-4-Amino-5-oxopentanoate <=> 5-Aminolevulinate. Reaction R02272 (hemL), as in step 2 of module M00846.
4. 5-Aminolevulinate <=> Porphobilinogen. Reaction R00036 (CXX93_00125), as in step 3 of module M00846.
5. Porphobilinogen <=> Hydroxymethylbilane. Reaction R00084 (CXX93_00135), as in step 4 of module M00846.
6. Hydroxymethylbilane <=> Uroporphyrinogen III. Reaction R03165 (CXX93_14815, CXX93_00130), as in step 5 of module M00846.
7. Uroporphyrinogen III <=> Coproporphyrinogen III. Uroporphyrinogen III <=> Coproporphyrinogen III + 4 CO2 (R03197, EC 4.1.1.37). Catalysed by uroporphyrinogen decarboxylase: CXX93_13455.
8. Coproporphyrinogen III <=> Protoporphyrinogen IX. Reaction R03220 or R06895. No gene is listed for this step.
9. Protoporphyrinogen IX <=> Protoporphyrin. Protoporphyrinogen IX + 3 Oxygen <=> Protoporphyrin + 3 Hydrogen peroxide (R03222, EC 1.3.3.4). Catalysed by protoporphyrinogen/coproporphyrinogen III oxidase: hemG (CXX93_13450).
10. Protoporphyrin <=> Heme. Protoporphyrin + Fe2+ <=> Heme + 2 H+ (R00310, EC 4.98.1.1). Catalysed by protoporphyrin/coproporphyrin ferrochelatase: CXX93_12695.

Riboflavin biosynthesis, plants and bacteria, GTP => riboflavin/FMN/FAD (module M00125, partly present):
1. GTP <=> 2,5-Diamino-6-(5-phospho-D-ribosylamino)pyrimidin-4(3H)-one. GTP + 4 H2O <=> Formate + 2,5-Diamino-6-(5-phospho-D-ribosylamino)pyrimidin-4(3H)-one + 2 Orthophosphate (R00425, EC 3.5.4.25). Catalysed by 3,4-dihydroxy 2-butanone 4-phosphate synthase / GTP cyclohydrolase II: CXX93_12995.
2. 2,5-Diamino-6-(5-phospho-D-ribosylamino)pyrimidin-4(3H)-one <=> 5-Amino-6-(5'-phosphoribosylamino)uracil. 2,5-Diamino-6-(5-phospho-D-ribosylamino)pyrimidin-4(3H)-one + H2O <=> 5-Amino-6-(5'-phosphoribosylamino)uracil + Ammonia (R03459, EC 3.5.4.26). Catalysed by diaminohydroxyphosphoribosylaminopyrimidine deaminase / 5-amino-6-(5-phosphoribosylamino)uracil reductase: ribD (CXX93_13005).
3. 5-Amino-6-(5'-phosphoribosylamino)uracil <=> 5-Amino-6-(5'-phospho-D-ribitylamino)uracil. 5-Amino-6-(5'-phospho-D-ribitylamino)uracil + NADP+ <=> 5-Amino-6-(5'-phosphoribosylamino)uracil + NADPH + H+ (R03458, EC 1.1.1.193). Catalysed by diaminohydroxyphosphoribosylaminopyrimidine deaminase / 5-amino-6-(5-phosphoribosylamino)uracil reductase: ribD.
4. 5-Amino-6-(5'-phospho-D-ribitylamino)uracil <=> 5-Amino-6-(1-D-ribitylamino)uracil. Reaction R07280. No gene is listed for this step.
5. New starting compound: D-Ribulose 5-phosphate <=> L-3,4-Dihydroxybutan-2-one 4-phosphate. D-Ribulose 5-phosphate <=> L-3,4-Dihydroxybutan-2-one 4-phosphate + Formate (R07281, EC 4.1.99.12). Catalysed by 3,4-dihydroxy 2-butanone 4-phosphate synthase / GTP cyclohydrolase II: CXX93_12995.
6. 5-Amino-6-(1-D-ribitylamino)uracil + L-3,4-Dihydroxybutan-2-one 4-phosphate <=> 6,7-Dimethyl-8-(D-ribityl)lumazine. 5-Amino-6-(1-D-ribitylamino)uracil + L-3,4-Dihydroxybutan-2-one 4-phosphate <=> 6,7-Dimethyl-8-(D-ribityl)lumazine + 2 H2O + Orthophosphate (R04457, EC 2.5.1.78). Catalysed by 6,7-dimethyl-8-ribityllumazine synthase: CXX93_12990.
7. 6,7-Dimethyl-8-(D-ribityl)lumazine <=> Riboflavin. 2 6,7-Dimethyl-8-(D-ribityl)lumazine <=> Riboflavin + 5-Amino-6-(1-D-ribitylamino)uracil (R00066, EC 2.5.1.9). Catalysed by riboflavin synthase: CXX93_13000.
8. Riboflavin <=> FMN. ATP + Riboflavin <=> ADP + FMN (R00549, EC 2.7.1.26). Catalysed by riboflavin kinase / FMN adenylyltransferase: CXX93_14055.
9. FMN <=> FAD. ATP + FMN <=> Diphosphate + FAD (R00161, EC 2.7.7.2). Catalysed by riboflavin kinase / FMN adenylyltransferase: CXX93_14055.

C5 isoprenoid biosynthesis, non-mevalonate pathway (module M00096, partly present):
1. D-Glyceraldehyde 3-phosphate + Pyruvate <=> 1-Deoxy-D-xylulose 5-phosphate. Pyruvate + D-Glyceraldehyde 3-phosphate <=> 1-Deoxy-D-xylulose 5-phosphate + CO2 (R05636, EC 2.2.1.7). Catalysed by 1-deoxy-D-xylulose-5-phosphate synthase: dxs (CXX93_13470).
2. 1-Deoxy-D-xylulose 5-phosphate <=> 2-C-Methyl-D-erythritol 4-phosphate. 2-C-Methyl-D-erythritol 4-phosphate + NADP+ <=> 1-Deoxy-D-xylulose 5-phosphate + NADPH + H+ (R05688, EC 1.1.1.267). Catalysed by 1-deoxy-D-xylulose-5-phosphate reductoisomerase: CXX93_14255.
3. 2-C-Methyl-D-erythritol 4-phosphate <=> 4-(Cytidine 5'-diphospho)-2-C-methyl-D-erythritol. 2-C-Methyl-D-erythritol 4-phosphate + CTP <=> 4-(Cytidine 5'-diphospho)-2-C-methyl-D-erythritol + Diphosphate (R05633, EC 2.7.7.60). Catalysed by 2-C-methyl-D-erythritol 4-phosphate cytidylyltransferase: CXX93_00300.
4. 4-(Cytidine 5'-diphospho)-2-C-methyl-D-erythritol <=> 2-Phospho-4-(cytidine 5'-diphospho)-2-C-methyl-D-erythritol. 4-(Cytidine 5'-diphospho)-2-C-methyl-D-erythritol + ATP <=> 2-Phospho-4-(cytidine 5'-diphospho)-2-C-methyl-D-erythritol + ADP (R05634, EC 2.7.1.148). Catalysed by 4-diphosphocytidyl-2-C-methyl-D-erythritol kinase: CXX93_17415.
5. 2-Phospho-4-(cytidine 5'-diphospho)-2-C-methyl-D-erythritol <=> 2-C-Methyl-D-erythritol 2,4-cyclodiphosphate. 2-Phospho-4-(cytidine 5'-diphospho)-2-C-methyl-D-erythritol <=> 2-C-Methyl-D-erythritol 2,4-cyclodiphosphate + CMP (R05637, EC 4.6.1.12). Catalysed by 2-C-methyl-D-erythritol 2,4-cyclodiphosphate synthase: CXX93_00295.
6. 2-C-Methyl-D-erythritol 2,4-cyclodiphosphate <=> 1-Hydroxy-2-methyl-2-butenyl 4-diphosphate. 2-C-Methyl-D-erythritol 2,4-cyclodiphosphate + 2 Reduced ferredoxin <=> 1-Hydroxy-2-methyl-2-butenyl 4-diphosphate + H2O + 2 Oxidized ferredoxin (R08689, EC 1.17.7.1). Catalysed by (E)-4-hydroxy-3-methylbut-2-enyl-diphosphate synthase: CXX93_14240. Alternatively: 1-Hydroxy-2-methyl-2-butenyl 4-diphosphate + H2O + Oxidized flavodoxin <=> 2-C-Methyl-D-erythritol 2,4-cyclodiphosphate + Reduced flavodoxin (R10859, EC 1.17.7.3). Catalysed by (E)-4-hydroxy-3-methylbut-2-enyl-diphosphate synthase: CXX93_14240.
7. 1-Hydroxy-2-methyl-2-butenyl 4-diphosphate <=> Isopentenyl diphosphate. 1-Hydroxy-2-methyl-2-butenyl 4-diphosphate + 2 Reduced ferredoxin + 2 H+ <=> Isopentenyl diphosphate + 2 Oxidized ferredoxin + H2O (R05884, EC 1.17.7.4). Catalysed by 4-hydroxy-3-methylbut-2-en-1-yl diphosphate reductase: CXX93_16545.
8. Isopentenyl diphosphate <=> Dimethylallyl diphosphate. Reaction R01123. No gene is listed for this step.

Lysine biosynthesis, DAP aminotransferase pathway, aspartate => lysine (module M00527, partly present):
1. L-Aspartate <=> 4-Phospho-L-aspartate. Reaction R00480 (CXX93_04355), as in step 1 of module M00018.
2. 4-Phospho-L-aspartate <=> L-Aspartate 4-semialdehyde. Reaction R02291 (CXX93_04360), as in step 2 of module M00018.
3. L-Aspartate 4-semialdehyde <=> (2S,4S)-4-Hydroxy-2,3,4,5-tetrahydrodipicolinate. L-Aspartate 4-semialdehyde + Pyruvate <=> (2S,4S)-4-Hydroxy-2,3,4,5-tetrahydrodipicolinate + H2O (R10147, EC 4.3.3.7). Catalysed by 4-hydroxy-tetrahydrodipicolinate synthase: dapA (CXX93_13945), dapA (CXX93_17140).
4. (2S,4S)-4-Hydroxy-2,3,4,5-tetrahydrodipicolinate <=> 2,3,4,5-Tetrahydrodipicolinate. 2,3,4,5-Tetrahydrodipicolinate + NAD+ + H2O <=> (2S,4S)-4-Hydroxy-2,3,4,5-tetrahydrodipicolinate + NADH + H+ (R04198, EC 1.17.1.8). Catalysed by 4-hydroxy-tetrahydrodipicolinate reductase: CXX93_14025. Alternatively: 2,3,4,5-Tetrahydrodipicolinate + NADP+ + H2O <=> (2S,4S)-4-Hydroxy-2,3,4,5-tetrahydrodipicolinate + NADPH + H+ (R04199, EC 1.17.1.8). Catalysed by 4-hydroxy-tetrahydrodipicolinate reductase: CXX93_14025.
5. 2,3,4,5-Tetrahydrodipicolinate <=> LL-2,6-Diaminoheptanedioate. Reaction R07613. No gene is listed for this step.
6. LL-2,6-Diaminoheptanedioate <=> meso-2,6-Diaminoheptanedioate (R02735, EC 5.1.1.7). Catalysed by diaminopimelate epimerase: CXX93_13830.
7. meso-2,6-Diaminoheptanedioate <=> L-Lysine. meso-2,6-Diaminoheptanedioate <=> L-Lysine + CO2 (R00451, EC 4.1.1.20). Catalysed by diaminopimelate decarboxylase: lysA (CXX93_15485).

Menaquinone biosynthesis, chorismate (+ polyprenyl-PP) => menaquinol (module M00116, partly present):
1. Chorismate <=> Isochorismate (R01717, EC 5.4.4.2). Catalysed by isochorismate synthase: CXX93_05730.
2. Isochorismate <=> 2-Succinyl-5-enolpyruvyl-6-hydroxy-3-cyclohexene-1-carboxylate. Reaction R08165. No gene is listed for this step.
3. 2-Succinyl-5-enolpyruvyl-6-hydroxy-3-cyclohexene-1-carboxylate <=> (1R,6R)-6-Hydroxy-2-succinylcyclohexa-2,4-diene-1-carboxylate. Reaction R08166. No gene is listed for this step.
4. (1R,6R)-6-Hydroxy-2-succinylcyclohexa-2,4-diene-1-carboxylate <=> 2-Succinylbenzoate. 2-Succinylbenzoate + H2O <=> (1R,6R)-6-Hydroxy-2-succinylcyclohexa-2,4-diene-1-carboxylate (R04031, EC 4.2.1.113). Catalysed by o-succinylbenzoate synthase: CXX93_06880.
5. 2-Succinylbenzoate <=> 2-Succinylbenzoyl-CoA. ATP + 2-Succinylbenzoate + CoA <=> AMP + Diphosphate + 2-Succinylbenzoyl-CoA (R04030, EC 6.2.1.26). Catalysed by o-succinylbenzoate---CoA ligase: CXX93_18995.
6. 2-Succinylbenzoyl-CoA <=> 1,4-Dihydroxy-2-naphthoyl-CoA. 2-Succinylbenzoyl-CoA <=> 1,4-Dihydroxy-2-naphthoyl-CoA + H2O (R07263, EC 4.1.3.36). Catalysed by naphthoate synthase: CXX93_18960.
7. 1,4-Dihydroxy-2-naphthoyl-CoA <=> 1,4-Dihydroxy-2-naphthoate. 1,4-Dihydroxy-2-naphthoyl-CoA + H2O <=> 1,4-Dihydroxy-2-naphthoate + CoA (R07262, EC 3.1.2.28). Catalysed by 1,4-dihydroxy-2-naphthoyl-CoA hydrolase: CXX93_01490, CXX93_11950.
8. 1,4-Dihydroxy-2-naphthoate + all-trans-Polyprenyl diphosphate <=> Demethylmenaquinol. all-trans-Polyprenyl diphosphate + 1,4-Dihydroxy-2-naphthoate <=> Demethylmenaquinol + Diphosphate + CO2 (R10757, EC 2.5.1.74). Catalysed by 1,4-dihydroxy-2-naphthoate polyprenyltransferase: CXX93_19005.
9. Demethylmenaquinol <=> Menaquinol. Demethylmenaquinol + S-Adenosyl-L-methionine <=> Menaquinol + S-Adenosyl-L-homocysteine (R09736, EC 2.1.1.163). Catalysed by demethylmenaquinone methyltransferase / 2-methoxy-6-polyprenyl-1,4-benzoquinol methylase: CXX93_18910.

Tryptophan biosynthesis, chorismate => tryptophan (module M00023, partly present):
1. Chorismate <=> Anthranilate. Chorismate + Ammonia <=> Anthranilate + Pyruvate + H2O (R00985, EC 4.1.3.27). Catalysed by anthranilate synthase component I: CXX93_11145. Alternatively: Chorismate + L-Glutamine <=> Anthranilate + Pyruvate + L-Glutamate (R00986, EC 4.1.3.27). Catalysed by anthranilate synthase component I: CXX93_11145.
2. Anthranilate <=> N-(5-Phospho-D-ribosyl)anthranilate. N-(5-Phospho-D-ribosyl)anthranilate + Diphosphate <=> Anthranilate + 5-Phospho-alpha-D-ribose 1-diphosphate (R01073, EC 2.4.2.18). Catalysed by anthranilate phosphoribosyltransferase: trpD (CXX93_10675).
3. N-(5-Phospho-D-ribosyl)anthranilate <=> 1-(2-Carboxyphenylamino)-1-deoxy-D-ribulose 5-phosphate (R03509, EC 5.3.1.24). Catalysed by phosphoribosylanthranilate isomerase: CXX93_16930; phosphoribosyl isomerase A: CXX93_11120.
4. 1-(2-Carboxyphenylamino)-1-deoxy-D-ribulose 5-phosphate <=> Indoleglycerol phosphate. 1-(2-Carboxyphenylamino)-1-deoxy-D-ribulose 5-phosphate <=> Indoleglycerol phosphate + CO2 + H2O (R03508, EC 4.1.1.48). Catalysed by indole-3-glycerol phosphate synthase: CXX93_11155.
5. Indoleglycerol phosphate <=> L-Tryptophan. L-Serine + Indoleglycerol phosphate <=> L-Tryptophan + D-Glyceraldehyde 3-phosphate + H2O (R02722, EC 4.2.1.20). Catalysed by tryptophan synthase alpha chain: CXX93_11165; tryptophan synthase beta chain: trpB (CXX93_11160); tryptophan synthase beta chain: CXX93_03220.

Glyoxylate cycle (module M00012, partly present):
1. Acetyl-CoA + Oxaloacetate <=> Citrate. Citrate + CoA <=> Acetyl-CoA + H2O + Oxaloacetate (R00351, EC 2.3.3.1, 2.3.3.5). Catalysed by citrate synthase: CXX93_16210, CXX93_16215, CXX93_18155; 2-methylcitrate synthase: CXX93_15855.
2. Citrate <=> cis-Aconitate. Citrate <=> cis-Aconitate + H2O (R01325, EC 4.2.1.3). Catalysed by aconitate hydratase A / 2-methylisocitrate dehydratase: acnA (CXX93_12735).
3. cis-Aconitate <=> Isocitrate. Isocitrate <=> cis-Aconitate + H2O (R01900, EC 4.2.1.3). Catalysed by aconitate hydratase A / 2-methylisocitrate dehydratase: acnA.
4. Isocitrate <=> Glyoxylate. Isocitrate <=> Succinate + Glyoxylate (R00479, EC 4.1.3.1). Catalysed by isocitrate/methylisocitrate lyase: CXX93_00625.
5. Acetyl-CoA + Glyoxylate <=> (S)-Malate. (S)-Malate + CoA <=> Acetyl-CoA + H2O + Glyoxylate (R00472, EC 2.3.3.9). Catalysed by malate synthase: CXX93_11915.
6. (S)-Malate <=> Oxaloacetate. Reaction R00342. No gene is listed for this step.

Ornithine-ammonia cycle (module M00978, partly present):
1. Ammonia <=> L-Glutamine. ATP + L-Glutamate + Ammonia <=> ADP + Orthophosphate + L-Glutamine (R00253, EC 6.3.1.2). Catalysed by glutamine synthetase: glnA (CXX93_10455), glnA (CXX93_10515).
2. L-Glutamine <=> Carbamoyl phosphate. 2 ATP + L-Glutamine + HCO3- + H2O <=> 2 ADP + Orthophosphate + L-Glutamate + Carbamoyl phosphate (R00575, EC 6.3.5.5). Catalysed by carbamoyl-phosphate synthase large subunit: carB (CXX93_13065); carbamoyl-phosphate synthase small subunit: CXX93_13070.
